Cardiolipin Biosynthesis CL(18:4(6Z,9Z,12Z,15Z)/18:1(9Z)/20:3(11Z,14Z,17Z)/18:1(9Z)) (SMP0660330)

Organism: Rattus norvegicus
Category: Metabolite Pathway / Metabolic
Propagated by homology from SMP021

Description:
Cardiolipin (CL) is an important component of the inner mitochondrial membrane where it constitutes about 20% of the total lipid composition. It is essential for the optimal function of numerous enzymes that are involved in mitochondrial energy metabolism (Wikipedia). Cardiolipin biosynthesis occurs mainly in the mitochondria, but there also exists an alternative synthesis route for CDP-diacylglycerol that takes place in the endoplasmic reticulum. This second route may supplement this pathway. All membrane-localized enzymes are coloured dark green in the image. First, dihydroxyacetone phosphate (or glycerone phosphate) from glycolysis is used by the cytosolic enzyme glycerol-3-phosphate dehydrogenase [NAD(+)] to synthesize sn-glycerol 3-phosphate. Second, the mitochondrial outer membrane enzyme glycerol-3-phosphate acyltransferase esterifies an acyl-group to the sn-1 position of sn-glycerol 3-phosphate to form 1-acyl-sn-glycerol 3-phosphate (lysophosphatidic acid or LPA). Third, the enzyme 1-acyl-sn-glycerol-3-phosphate acyltransferase converts LPA into phosphatidic acid (PA or 1,2-diacyl-sn-glycerol 3-phosphate) by esterifying an acyl-group to the sn-2 position of the glycerol backbone. PA is then transferred to the inner mitochondrial membrane to continue cardiolipin synthesis. Fourth, magnesium-dependent phosphatidate cytidylyltransferase catalyzes the conversion of PA into CDP-diacylglycerol. Fifth, CDP-diacylglycerol--glycerol-3-phosphate 3-phosphatidyltransferase synthesizes phosphatidylglycerophosphate (PGP). Sixth, phosphatidylglycerophosphatase and protein-tyrosine phosphatase dephosphorylates PGP to form phosphatidylglycerol (PG). Last, cardiolipin synthase catalyzes the synthesis of cardiolipin by transferring a phosphatidyl group from a second CDP-diacylglycerol to PG. It requires a divalent metal cation cofactor.

References:
PMID 15057822, PMID 22673903, PMID 15489334, PMID 15632090